Pathway: Biosynthesis of amino acids - Anser cygnoides (swan goose)
KEGG pathway acyg01230
Organism: Anser cygnoides (swan goose) (Eukaryotes > Animals > Birds > Anseriformes)
The steps and any description are KEGG's general ones. This genome's genes are matched to them by orthology.
Class: Pathway map

This map presents a modular architecture of the biosynthesis pathways of twenty amino acids, which may be viewed as consisting of the core part and its extensions. The core part is the KEGG module for conversion of three-carbon compounds from glyceraldehyde-3P to pyruvate, together with the pathways around serine and glycine. This KEGG module is the most conserved one in the KEGG MODULE database and is found in almost all the completely sequenced genomes. The extensions are the pathways containing the reaction modules RM001, RM033, RM032, and RM002 for biosynthesis of branched-chain amino acids (left) and basic amino acids (bottom), and the pathways for biosynthesis of histidine and aromatic amino acids (top right). It is interesting to note that the so-called essential amino acids that cannot be synthesized in human and other organisms generally appear in these extensions. Furthermore, the bottom extension of basic amino acids appears to be most divergent containing multiple pathways for lysine biosynthesis and multiple gene sets for arginine biosynthesis.

Glycolysis, core module involving three-carbon compounds (module M00002, complete in this genome):
1) Glycerone phosphate <=> D-Glyceraldehyde 3-phosphate. D-Glyceraldehyde 3-phosphate <=> Glycerone phosphate (R01015, EC 5.3.1.1). Catalysed by triosephosphate isomerase (TIM): TPI1 (106047827).
2) D-Glyceraldehyde 3-phosphate <=> 3-Phospho-D-glyceroyl phosphate. D-Glyceraldehyde 3-phosphate + Orthophosphate + NAD+ <=> 3-Phospho-D-glyceroyl phosphate + NADH + H+ (R01061, EC 1.2.1.12). Catalysed by glyceraldehyde 3-phosphate dehydrogenase (phosphorylating): GAPDH (106047846).
3) 3-Phospho-D-glyceroyl phosphate <=> 3-Phospho-D-glycerate. ATP + 3-Phospho-D-glycerate <=> ADP + 3-Phospho-D-glyceroyl phosphate (R01512, EC 2.7.2.3). Catalysed by phosphoglycerate kinase: PGK1 (106038597).
4) 3-Phospho-D-glycerate <=> 2-Phospho-D-glycerate. 2-Phospho-D-glycerate <=> 3-Phospho-D-glycerate (R01518, EC 5.4.2.11). Catalysed by 2,3-bisphosphoglycerate-dependent phosphoglycerate mutase: PGAM1 (106035522).
5) 2-Phospho-D-glycerate <=> Phosphoenolpyruvate. 2-Phospho-D-glycerate <=> Phosphoenolpyruvate + H2O (R00658, EC 4.2.1.11). Catalysed by enolase 1/2/3: ENO1 (106044299), ENO2 (106047866), ENO3 (136787880); enolase 4: ENO4 (106045222).
6) Phosphoenolpyruvate => Pyruvate. ATP + Pyruvate <=> ADP + Phosphoenolpyruvate (R00200, EC 2.7.1.40). Catalysed by pyruvate kinase: PKM (106047448).

Urea cycle (module M00029, complete in this genome):
1) Ammonia => Carbamoyl phosphate. 2 ATP + Ammonia + CO2 + H2O <=> 2 ADP + Orthophosphate + Carbamoyl phosphate (R00149, EC 6.3.4.16). Catalysed by carbamoyl-phosphate synthase (ammonia): CPS1 (106034508).
2) Carbamoyl phosphate + L-Ornithine => L-Citrulline. Carbamoyl phosphate + L-Ornithine <=> Orthophosphate + L-Citrulline (R01398, EC 2.1.3.3). Catalysed by ornithine carbamoyltransferase: OTC (106042129).
3) L-Citrulline + L-Aspartate => N-(L-Arginino)succinate. ATP + L-Citrulline + L-Aspartate <=> AMP + Diphosphate + N-(L-Arginino)succinate (R01954, EC 6.3.4.5). Catalysed by argininosuccinate synthase: ASS1 (106044134).
4) N-(L-Arginino)succinate => L-Arginine + Fumarate. N-(L-Arginino)succinate <=> Fumarate + L-Arginine (R01086, EC 4.3.2.1). Catalysed by argininosuccinate lyase: ASL (106041395).
5) L-Arginine => L-Ornithine + Urea. L-Arginine + H2O <=> L-Ornithine + Urea (R00551, EC 3.5.3.1). Catalysed by arginase: ARG2 (106031677).

Pentose phosphate pathway, non-oxidative phase, fructose-6P => ribose-5P (module M00007, complete in this genome):
1) D-Fructose 6-phosphate + D-Glyceraldehyde 3-phosphate <=> D-Erythrose 4-phosphate + D-Xylulose 5-phosphate (R01067, EC 2.2.1.1). Catalysed by transketolase: TKT (106048938).
2) D-Erythrose 4-phosphate + D-Fructose 6-phosphate <=> Sedoheptulose 7-phosphate + D-Glyceraldehyde 3-phosphate. Sedoheptulose 7-phosphate + D-Glyceraldehyde 3-phosphate <=> D-Erythrose 4-phosphate + D-Fructose 6-phosphate (R08575, EC 2.2.1.2). Catalysed by transaldolase: TALDO1 (106047076).
3) Sedoheptulose 7-phosphate + D-Glyceraldehyde 3-phosphate <=> D-Ribose 5-phosphate + D-Xylulose 5-phosphate (R01641, EC 2.2.1.1). Catalysed by transketolase: TKT.
4) D-Xylulose 5-phosphate <=> D-Ribulose 5-phosphate. D-Ribulose 5-phosphate <=> D-Xylulose 5-phosphate (R01529, EC 5.1.3.1). Catalysed by ribulose-phosphate 3-epimerase: RPE (106034462).
5) D-Ribulose 5-phosphate <=> D-Ribose 5-phosphate. D-Ribose 5-phosphate <=> D-Ribulose 5-phosphate (R01056, EC 5.3.1.6). Catalysed by ribose 5-phosphate isomerase A: RPIA (106033307).

Citrate cycle, first carbon oxidation, oxaloacetate => 2-oxoglutarate (module M00010, complete in this genome):
1) Oxaloacetate + Acetyl-CoA => Citrate. Citrate + CoA <=> Acetyl-CoA + H2O + Oxaloacetate (R00351, EC 2.3.3.1). Catalysed by citrate synthase: CS (106049015).
2) Citrate => Isocitrate. Citrate <=> cis-Aconitate + H2O (R01325, EC 4.2.1.3). Catalysed by aconitate hydratase: ACO1 (106040221), ACO2 (106046333). Then: Isocitrate <=> cis-Aconitate + H2O (R01900, EC 4.2.1.3). Catalysed by aconitate hydratase: ACO1, ACO2. Alternatively: Citrate <=> Isocitrate (R01324, EC 4.2.1.3). Catalysed by aconitate hydratase: ACO1, ACO2.
3) Isocitrate => 2-Oxoglutarate. Isocitrate + NADP+ <=> Oxalosuccinate + NADPH + H+ (R01899, EC 1.1.1.42). Catalysed by isocitrate dehydrogenase: IDH1 (106030056), IDH2 (106048646). Then: Oxalosuccinate <=> 2-Oxoglutarate + CO2 (R00268, EC 1.1.1.42). Catalysed by isocitrate dehydrogenase: IDH1, IDH2. Alternatively: Isocitrate + NADP+ <=> 2-Oxoglutarate + CO2 + NADPH + H+ (R00267, EC 1.1.1.42). Catalysed by isocitrate dehydrogenase: IDH1, IDH2. Alternatively: Isocitrate + NAD+ <=> 2-Oxoglutarate + CO2 + NADH + H+ (R00709, EC 1.1.1.41). Catalysed by isocitrate dehydrogenase (NAD+): IDH3A (106033768), IDH3B (106043186), IDH3G (136787390).

Serine biosynthesis, glycerate-3P => serine (module M00020, complete in this genome):
1) 3-Phospho-D-glycerate <=> 3-Phosphonooxypyruvate. 3-Phospho-D-glycerate + NAD+ <=> 3-Phosphonooxypyruvate + NADH + H+ (R01513, EC 1.1.1.95). Catalysed by D-3-phosphoglycerate dehydrogenase / 2-oxoglutarate reductase: PHGDH (106041546).
2) 3-Phosphonooxypyruvate <=> O-Phospho-L-serine. O-Phospho-L-serine + 2-Oxoglutarate <=> 3-Phosphonooxypyruvate + L-Glutamate (R04173, EC 2.6.1.52). Catalysed by phosphoserine aminotransferase: PSAT1 (106045443).
3) O-Phospho-L-serine => L-Serine. O-Phospho-L-serine + H2O <=> L-Serine + Orthophosphate (R00582, EC 3.1.3.3). Catalysed by phosphoserine phosphatase: PSPH (106041429).

Proline biosynthesis, glutamate => proline (module M00015, complete in this genome):
1) L-Glutamate => L-Glutamyl 5-phosphate. ATP + L-Glutamate <=> ADP + L-Glutamyl 5-phosphate (R00239, EC 2.7.2.11). Catalysed by delta-1-pyrroline-5-carboxylate synthetase: 106047319.
2) L-Glutamyl 5-phosphate => L-Glutamate 5-semialdehyde. L-Glutamate 5-semialdehyde + Orthophosphate + NADP+ <=> L-Glutamyl 5-phosphate + NADPH + H+ (R03313, EC 1.2.1.41). Catalysed by delta-1-pyrroline-5-carboxylate synthetase: 106047319.
3) L-Glutamate 5-semialdehyde => (S)-1-Pyrroline-5-carboxylate. L-Glutamate 5-semialdehyde <=> (S)-1-Pyrroline-5-carboxylate + H2O (R03314). Non-enzymatic.
4) (S)-1-Pyrroline-5-carboxylate => L-Proline. L-Proline + NADP+ <=> (S)-1-Pyrroline-5-carboxylate + NADPH + H+ (R01251, EC 1.5.1.2). Catalysed by pyrroline-5-carboxylate reductase: PYCR1 (106046759), PYCR3 (125180296).

Cysteine biosynthesis, homocysteine + serine => cysteine (module M00338, complete in this genome):
1) L-Serine + L-Homocysteine => L-Cystathionine. L-Serine + L-Homocysteine <=> L-Cystathionine + H2O (R01290, EC 4.2.1.22). Catalysed by cystathionine beta-synthase: 106036081, 106036144.
2) L-Cystathionine => L-Cysteine. L-Cystathionine + H2O <=> L-Cysteine + Ammonia + 2-Oxobutanoate (R01001, EC 4.4.1.1). Catalysed by cystathionine gamma-lyase: CTH (106043627).

Further reactions:
  3-Methyl-2-oxobutanoic acid <=> L-Valine. L-Valine + 2-Oxoglutarate <=> 3-Methyl-2-oxobutanoic acid + L-Glutamate (R01214, EC 2.6.1.42). Catalysed by branched-chain amino acid aminotransferase: BCAT1 (106045466), 136789344.
  (S)-3-Methyl-2-oxopentanoic acid <=> L-Isoleucine. L-Isoleucine + 2-Oxoglutarate <=> (S)-3-Methyl-2-oxopentanoic acid + L-Glutamate (R02199, EC 2.6.1.42). Catalysed by branched-chain amino acid aminotransferase: BCAT1, 136789344.
  L-Homocysteine => L-Methionine. 5-Methyltetrahydrofolate + L-Homocysteine <=> Tetrahydrofolate + L-Methionine (R00946, EC 2.1.1.13). Catalysed by 5-methyltetrahydrofolate--homocysteine methyltransferase: MTR (106048947).
  L-Threonine => 2-Oxobutanoate. L-Threonine <=> 2-Oxobutanoate + Ammonia (R00996, EC 4.3.1.19). Catalysed by threonine dehydratase: 106032592; L-serine/L-threonine ammonia-lyase: SDSL (106031459).
  L-Methionine => S-Adenosyl-L-methionine. Orthophosphate + Diphosphate + S-Adenosyl-L-methionine <=> ATP + L-Methionine + H2O (R00177, EC 2.5.1.6). Catalysed by S-adenosylmethionine synthetase: MAT1A (106032326), MAT2B (106034320), 106040411, MAT2A (106048906).
  N-Acetylornithine => L-Ornithine. N-Acetylornithine + H2O <=> Acetate + L-Ornithine (R00669, EC 3.5.1.14). Catalysed by aminoacylase: ACY1 (106042853).
  D-Fructose 6-phosphate <=> D-Fructose 1,6-bisphosphate. ATP + D-Fructose 6-phosphate <=> ADP + D-Fructose 1,6-bisphosphate (R00756, EC 2.7.1.11). Catalysed by 6-phosphofructokinase 1: PFKP (106038907), PFKL (106039142), PFKM (125181452).
  D-Fructose 1,6-bisphosphate <=> D-Glyceraldehyde 3-phosphate. D-Fructose 1,6-bisphosphate <=> Glycerone phosphate + D-Glyceraldehyde 3-phosphate (R01068, EC 4.1.2.13). Catalysed by fructose-bisphosphate aldolase, class I: ALDOA (106029372), ALDOB (106043058), ALDOC (106049169).
  Phenylpyruvate => L-Phenylalanine. L-Phenylalanine + 2-Oxoglutarate <=> Phenylpyruvate + L-Glutamate (R00694, EC 2.6.1.1). Catalysed by aspartate aminotransferase, cytoplasmic: GOT1 (106037130); aspartate aminotransferase, mitochondrial: GOT2 (106033176).
  3-(4-Hydroxyphenyl)pyruvate => L-Tyrosine. L-Tyrosine + 2-Oxoglutarate <=> 3-(4-Hydroxyphenyl)pyruvate + L-Glutamate (R00734, EC 2.6.1.1). Catalysed by aspartate aminotransferase, cytoplasmic: GOT1; aspartate aminotransferase, mitochondrial: GOT2.
  D-Ribose 5-phosphate => 5-Phospho-alpha-D-ribose 1-diphosphate. ATP + D-Ribose 5-phosphate <=> AMP + 5-Phospho-alpha-D-ribose 1-diphosphate (R01049, EC 2.7.6.1). Catalysed by ribose-phosphate pyrophosphokinase: PRPS1 (106037754), PRPS2 (106042541).
  Pyruvate => Oxaloacetate. ATP + Pyruvate + HCO3- <=> ADP + Orthophosphate + Oxaloacetate (R00344, EC 6.4.1.1). Catalysed by pyruvate carboxylase: 136788719, 136789272.
  L-Aspartate <=> Oxaloacetate. L-Aspartate + 2-Oxoglutarate <=> Oxaloacetate + L-Glutamate (R00355, EC 2.6.1.1). Catalysed by aspartate aminotransferase, cytoplasmic: GOT1; aspartate aminotransferase, mitochondrial: GOT2.
  L-Aspartate => L-Asparagine. ATP + L-Aspartate + L-Glutamine + H2O <=> AMP + Diphosphate + L-Asparagine + L-Glutamate (R00578, EC 6.3.5.4). Catalysed by asparagine synthase (glutamine-hydrolysing): ASNS (106037542).
  L-Glutamate => L-Glutamine. ATP + L-Glutamate + Ammonia <=> ADP + Orthophosphate + L-Glutamine (R00253, EC 6.3.1.2). Catalysed by glutamine synthetase: 106037044, GLUL (106047794).
  L-Threonine <=> Glycine. L-Threonine <=> Glycine + Acetaldehyde (R00751, EC 4.1.2.48). Catalysed by threonine aldolase: 125180400.
  Glycine <=> L-Serine. 5,10-Methylenetetrahydrofolate + Glycine + H2O <=> Tetrahydrofolate + L-Serine (R00945, EC 2.1.2.1). Catalysed by glycine hydroxymethyltransferase: SHMT1 (106032115), SHMT2 (106049013).
  L-Serine => Pyruvate. L-Serine <=> Pyruvate + Ammonia (R00220, EC 4.3.1.17, 4.3.1.19). Catalysed by threonine dehydratase: 106032592; L-serine/L-threonine ammonia-lyase: SDSL.
  2-Oxoglutarate <=> L-Glutamate. L-Alanine + 2-Oxoglutarate <=> Pyruvate + L-Glutamate (R00258, EC 2.6.1.2). Catalysed by alanine transaminase: GPT2 (106039616), GPT (125181640).
  (S)-1-Pyrroline-5-carboxylate => L-Proline. L-Proline + NAD+ <=> (S)-1-Pyrroline-5-carboxylate + NADH + H+ (R01248, EC 1.5.1.2). Catalysed by pyrroline-5-carboxylate reductase: PYCR1, PYCR3.
  L-Phenylalanine => L-Tyrosine. Tetrahydrobiopterin + L-Phenylalanine + Oxygen <=> Dihydrobiopterin + L-Tyrosine + H2O (R01795, EC 1.14.16.1). Catalysed by phenylalanine-4-hydroxylase: PAH (106035810).
  L-Leucine <=> 4-Methyl-2-oxopentanoate. L-Leucine + 2-Oxoglutarate <=> 4-Methyl-2-oxopentanoate + L-Glutamate (R01090, EC 2.6.1.42). Catalysed by branched-chain amino acid aminotransferase: BCAT1, 136789344.

Modules complete in this genome:
  Serine biosynthesis, glycerate-3P => serine (M00020)
  Urea cycle (M00029)
  Cysteine biosynthesis, homocysteine + serine => cysteine (M00338)
  Citrate cycle, first carbon oxidation, oxaloacetate => 2-oxoglutarate (M00010)
  Glycolysis, core module involving three-carbon compounds (M00002)
  PRPP biosynthesis, ribose-5P => PRPP (M00005)
  Pentose phosphate pathway, non-oxidative phase, fructose-6P => ribose-5P (M00007)
  Proline biosynthesis, glutamate => proline (M00015)
  Arginine biosynthesis, ornithine => arginine (M00844)
